# Fatty acid metabolism - Acinetobacter cumulans
KEGG pathway acum01212
Organism: Acinetobacter cumulans (Prokaryotes > Bacteria > other Gammaproteobacteria > Acinetobacter)
The steps and any description are KEGG's general ones. This genome's genes are matched to them by orthology.
Class: Pathway map

## Fatty acid biosynthesis, elongation (module M00083, complete in this genome)
1) Acetyl-[acyl-carrier protein] + Malonyl-[acyl-carrier protein] => Acetoacetyl-[acp]. Acetyl-[acyl-carrier protein] + Malonyl-[acyl-carrier protein] <=> Acetoacetyl-[acp] + CO2 + Acyl-carrier protein (R04355, EC 2.3.1.41). Catalysed by 3-oxoacyl-[acyl-carrier-protein] synthase I: C9E88_007545.
2) Acetoacetyl-[acp] => (3R)-3-Hydroxybutanoyl-[acyl-carrier protein]. (3R)-3-Hydroxybutanoyl-[acyl-carrier protein] + NADP+ <=> Acetoacetyl-[acp] + NADPH + H+ (R04533, EC 1.1.1.100). Catalysed by 3-oxoacyl-[acyl-carrier protein] reductase: C9E88_006260, fabG (C9E88_007525), C9E88_013470.
3) (3R)-3-Hydroxybutanoyl-[acyl-carrier protein] => But-2-enoyl-[acyl-carrier protein]. (3R)-3-Hydroxybutanoyl-[acyl-carrier protein] <=> But-2-enoyl-[acyl-carrier protein] + H2O (R04428, EC 4.2.1.59). Catalysed by 3-hydroxyacyl-[acyl-carrier-protein] dehydratase: fabZ (C9E88_010600).
4) But-2-enoyl-[acyl-carrier protein] => Butyryl-[acp]. Butyryl-[acp] + NAD+ <=> But-2-enoyl-[acyl-carrier protein] + NADH + H+ (R04429, EC 1.3.1.9). Catalysed by enoyl-[acyl-carrier protein] reductase I: C9E88_006665. Alternatively: Butyryl-[acp] + NADP+ <=> But-2-enoyl-[acyl-carrier protein] + NADPH + H+ (R04430, EC 1.3.1.10). Catalysed by enoyl-[acyl-carrier protein] reductase I: C9E88_006665.
5) Butyryl-[acp] + Malonyl-[acyl-carrier protein] => 3-Oxohexanoyl-[acp]. Butyryl-[acp] + Malonyl-[acyl-carrier protein] <=> 3-Oxohexanoyl-[acp] + CO2 + Acyl-carrier protein (R04952, EC 2.3.1.41). Catalysed by 3-oxoacyl-[acyl-carrier-protein] synthase I: C9E88_007545.
6) 3-Oxohexanoyl-[acp] => (3R)-3-Hydroxyhexanoyl-[acyl-carrier protein]. (3R)-3-Hydroxyhexanoyl-[acyl-carrier protein] + NADP+ <=> 3-Oxohexanoyl-[acp] + NADPH + H+ (R04953, EC 1.1.1.100). Catalysed by 3-oxoacyl-[acyl-carrier protein] reductase: C9E88_006260, fabG, C9E88_013470.
7) (3R)-3-Hydroxyhexanoyl-[acyl-carrier protein] => trans-Hex-2-enoyl-[acp]. (3R)-3-Hydroxyhexanoyl-[acyl-carrier protein] <=> trans-Hex-2-enoyl-[acp] + H2O (R04954, EC 4.2.1.59). Catalysed by 3-hydroxyacyl-[acyl-carrier-protein] dehydratase: fabZ.
8) trans-Hex-2-enoyl-[acp] => Hexanoyl-[acp]. Hexanoyl-[acp] + NAD+ <=> trans-Hex-2-enoyl-[acp] + NADH + H+ (R04955, EC 1.3.1.9). Catalysed by enoyl-[acyl-carrier protein] reductase I: C9E88_006665. Alternatively: Hexanoyl-[acp] + NADP+ <=> trans-Hex-2-enoyl-[acp] + NADPH + H+ (R04956, EC 1.3.1.10). Catalysed by enoyl-[acyl-carrier protein] reductase I: C9E88_006665.
9) Hexanoyl-[acp] + Malonyl-[acyl-carrier protein] => 3-Oxooctanoyl-[acp]. Hexanoyl-[acp] + Malonyl-[acyl-carrier protein] <=> 3-Oxooctanoyl-[acp] + CO2 + Acyl-carrier protein (R04957, EC 2.3.1.41). Catalysed by 3-oxoacyl-[acyl-carrier-protein] synthase I: C9E88_007545.
10) 3-Oxooctanoyl-[acp] => (3R)-3-Hydroxyoctanoyl-[acyl-carrier protein]. (3R)-3-Hydroxyoctanoyl-[acyl-carrier protein] + NADP+ <=> 3-Oxooctanoyl-[acp] + NADPH + H+ (R04536, EC 1.1.1.100). Catalysed by 3-oxoacyl-[acyl-carrier protein] reductase: C9E88_006260, fabG, C9E88_013470.
11) (3R)-3-Hydroxyoctanoyl-[acyl-carrier protein] => trans-Oct-2-enoyl-[acp]. (3R)-3-Hydroxyoctanoyl-[acyl-carrier protein] <=> trans-Oct-2-enoyl-[acp] + H2O (R04537, EC 4.2.1.59). Catalysed by 3-hydroxyacyl-[acyl-carrier-protein] dehydratase: fabZ.
12) trans-Oct-2-enoyl-[acp] => Octanoyl-[acp]. Octanoyl-[acp] + NAD+ <=> trans-Oct-2-enoyl-[acp] + NADH + H+ (R04958, EC 1.3.1.9). Catalysed by enoyl-[acyl-carrier protein] reductase I: C9E88_006665. Alternatively: Octanoyl-[acp] + NADP+ <=> trans-Oct-2-enoyl-[acp] + NADPH + H+ (R04959, EC 1.3.1.10). Catalysed by enoyl-[acyl-carrier protein] reductase I: C9E88_006665.
13) Octanoyl-[acp] + Malonyl-[acyl-carrier protein] => 3-Oxodecanoyl-[acp]. Octanoyl-[acp] + Malonyl-[acyl-carrier protein] <=> 3-Oxodecanoyl-[acp] + CO2 + Acyl-carrier protein (R04960, EC 2.3.1.41). Catalysed by 3-oxoacyl-[acyl-carrier-protein] synthase I: C9E88_007545.
14) 3-Oxodecanoyl-[acp] => (3R)-3-Hydroxydecanoyl-[acyl-carrier protein]. (3R)-3-Hydroxydecanoyl-[acyl-carrier protein] + NADP+ <=> 3-Oxodecanoyl-[acp] + NADPH (R04534, EC 1.1.1.100). Catalysed by 3-oxoacyl-[acyl-carrier protein] reductase: C9E88_006260, fabG, C9E88_013470.
15) (3R)-3-Hydroxydecanoyl-[acyl-carrier protein] => trans-Dec-2-enoyl-[acp]. (3R)-3-Hydroxydecanoyl-[acyl-carrier protein] <=> trans-Dec-2-enoyl-[acp] + H2O (R04535, EC 4.2.1.59). Catalysed by 3-hydroxyacyl-[acyl-carrier-protein] dehydratase: fabZ.
16) trans-Dec-2-enoyl-[acp] => Decanoyl-[acp]. Decanoyl-[acp] + NAD+ <=> trans-Dec-2-enoyl-[acp] + NADH + H+ (R04961, EC 1.3.1.9). Catalysed by enoyl-[acyl-carrier protein] reductase I: C9E88_006665. Alternatively: Decanoyl-[acp] + NADP+ <=> trans-Dec-2-enoyl-[acp] + NADPH + H+ (R04962, EC 1.3.1.10). Catalysed by enoyl-[acyl-carrier protein] reductase I: C9E88_006665.
17) Decanoyl-[acp] + Malonyl-[acyl-carrier protein] => 3-Oxododecanoyl-[acp]. Decanoyl-[acp] + Malonyl-[acyl-carrier protein] <=> 3-Oxododecanoyl-[acp] + CO2 + Acyl-carrier protein (R04963, EC 2.3.1.41). Catalysed by 3-oxoacyl-[acyl-carrier-protein] synthase I: C9E88_007545.
18) 3-Oxododecanoyl-[acp] => (3R)-3-Hydroxydodecanoyl-[acyl-carrier protein]. (3R)-3-Hydroxydodecanoyl-[acyl-carrier protein] + NADP+ <=> 3-Oxododecanoyl-[acp] + NADPH + H+ (R04964, EC 1.1.1.100). Catalysed by 3-oxoacyl-[acyl-carrier protein] reductase: C9E88_006260, fabG, C9E88_013470.
19) (3R)-3-Hydroxydodecanoyl-[acyl-carrier protein] => trans-Dodec-2-enoyl-[acp]. (3R)-3-Hydroxydodecanoyl-[acyl-carrier protein] <=> trans-Dodec-2-enoyl-[acp] + H2O (R04965, EC 4.2.1.59). Catalysed by 3-hydroxyacyl-[acyl-carrier-protein] dehydratase: fabZ.
20) trans-Dodec-2-enoyl-[acp] => Dodecanoyl-[acyl-carrier protein]. Dodecanoyl-[acyl-carrier protein] + NAD+ <=> trans-Dodec-2-enoyl-[acp] + NADH + H+ (R04724, EC 1.3.1.9). Catalysed by enoyl-[acyl-carrier protein] reductase I: C9E88_006665. Alternatively: Dodecanoyl-[acyl-carrier protein] + NADP+ <=> trans-Dodec-2-enoyl-[acp] + NADPH + H+ (R04725, EC 1.3.1.10). Catalysed by enoyl-[acyl-carrier protein] reductase I: C9E88_006665.
21) Dodecanoyl-[acyl-carrier protein] + Malonyl-[acyl-carrier protein] => 3-Oxotetradecanoyl-[acp]. Dodecanoyl-[acyl-carrier protein] + Malonyl-[acyl-carrier protein] <=> 3-Oxotetradecanoyl-[acp] + CO2 + Acyl-carrier protein (R04726, EC 2.3.1.41). Catalysed by 3-oxoacyl-[acyl-carrier-protein] synthase I: C9E88_007545.
22) 3-Oxotetradecanoyl-[acp] => (3R)-3-Hydroxytetradecanoyl-[acyl-carrier protein]. (3R)-3-Hydroxytetradecanoyl-[acyl-carrier protein] + NADP+ <=> 3-Oxotetradecanoyl-[acp] + NADPH + H+ (R04566, EC 1.1.1.100). Catalysed by 3-oxoacyl-[acyl-carrier protein] reductase: C9E88_006260, fabG, C9E88_013470.
23) (3R)-3-Hydroxytetradecanoyl-[acyl-carrier protein] => trans-Tetradec-2-enoyl-[acp]. (3R)-3-Hydroxytetradecanoyl-[acyl-carrier protein] <=> trans-Tetradec-2-enoyl-[acp] + H2O (R04568, EC 4.2.1.59). Catalysed by 3-hydroxyacyl-[acyl-carrier-protein] dehydratase: fabZ.
24) trans-Tetradec-2-enoyl-[acp] => Tetradecanoyl-[acp]. Tetradecanoyl-[acp] + NAD+ <=> trans-Tetradec-2-enoyl-[acp] + NADH + H+ (R04966, EC 1.3.1.9). Catalysed by enoyl-[acyl-carrier protein] reductase I: C9E88_006665. Alternatively: Tetradecanoyl-[acp] + NADP+ <=> trans-Tetradec-2-enoyl-[acp] + NADPH + H+ (R04967, EC 1.3.1.10). Catalysed by enoyl-[acyl-carrier protein] reductase I: C9E88_006665.
25) Tetradecanoyl-[acp] + Malonyl-[acyl-carrier protein] => 3-Oxohexadecanoyl-[acp]. Tetradecanoyl-[acp] + Malonyl-[acyl-carrier protein] <=> 3-Oxohexadecanoyl-[acp] + CO2 + Acyl-carrier protein (R04968, EC 2.3.1.41). Catalysed by 3-oxoacyl-[acyl-carrier-protein] synthase I: C9E88_007545.
26) 3-Oxohexadecanoyl-[acp] => (3R)-3-Hydroxypalmitoyl-[acyl-carrier protein]. (3R)-3-Hydroxypalmitoyl-[acyl-carrier protein] + NADP+ <=> 3-Oxohexadecanoyl-[acp] + NADPH + H+ (R04543, EC 1.1.1.100). Catalysed by 3-oxoacyl-[acyl-carrier protein] reductase: C9E88_006260, fabG, C9E88_013470.
27) (3R)-3-Hydroxypalmitoyl-[acyl-carrier protein] => trans-Hexadec-2-enoyl-[acp]. (3R)-3-Hydroxypalmitoyl-[acyl-carrier protein] <=> trans-Hexadec-2-enoyl-[acp] + H2O (R04544, EC 4.2.1.59). Catalysed by 3-hydroxyacyl-[acyl-carrier-protein] dehydratase: fabZ.
28) trans-Hexadec-2-enoyl-[acp] => Hexadecanoyl-[acp]. Hexadecanoyl-[acp] + NAD+ <=> trans-Hexadec-2-enoyl-[acp] + NADH + H+ (R04969, EC 1.3.1.9). Catalysed by enoyl-[acyl-carrier protein] reductase I: C9E88_006665. Alternatively: Hexadecanoyl-[acp] + NADP+ <=> trans-Hexadec-2-enoyl-[acp] + NADPH + H+ (R04970, EC 1.3.1.10). Catalysed by enoyl-[acyl-carrier protein] reductase I: C9E88_006665.

## beta-Oxidation (module M00087, complete in this genome)
1) Palmitoyl-CoA => trans-Hexadec-2-enoyl-CoA. Palmitoyl-CoA + FAD <=> trans-Hexadec-2-enoyl-CoA + FADH2 (R01279, EC 1.3.8.7, 1.3.8.8). Catalysed by acyl-CoA dehydrogenase: C9E88_011105, C9E88_012680; long-chain-acyl-CoA dehydrogenase: C9E88_001860, C9E88_014295.
2) trans-Hexadec-2-enoyl-CoA <=> (S)-3-Hydroxyhexadecanoyl-CoA. (S)-3-Hydroxyhexadecanoyl-CoA <=> trans-Hexadec-2-enoyl-CoA + H2O (R04738, EC 4.2.1.17). Catalysed by 3-hydroxyacyl-CoA dehydrogenase / enoyl-CoA hydratase / 3-hydroxybutyryl-CoA epimerase: C9E88_000690; 3-hydroxyacyl-CoA dehydrogenase / enoyl-CoA hydratase / 3-hydroxybutyryl-CoA epimerase / enoyl-CoA isomerase: fadB (C9E88_005355).
3) (S)-3-Hydroxyhexadecanoyl-CoA <=> 3-Oxopalmitoyl-CoA. (S)-3-Hydroxyhexadecanoyl-CoA + NAD+ <=> 3-Oxopalmitoyl-CoA + NADH + H+ (R04737, EC 1.1.1.35). Catalysed by 3-hydroxyacyl-CoA dehydrogenase / enoyl-CoA hydratase / 3-hydroxybutyryl-CoA epimerase: C9E88_000690; 3-hydroxyacyl-CoA dehydrogenase / enoyl-CoA hydratase / 3-hydroxybutyryl-CoA epimerase / enoyl-CoA isomerase: fadB; 3-hydroxyacyl-CoA dehydrogenase: C9E88_000030.
4) 3-Oxopalmitoyl-CoA <=> Tetradecanoyl-CoA + Acetyl-CoA. Tetradecanoyl-CoA + Acetyl-CoA <=> CoA + 3-Oxopalmitoyl-CoA (R03991, EC 2.3.1.16). Catalysed by acetyl-CoA acyltransferase: fadA (C9E88_005350).
5) Tetradecanoyl-CoA => trans-Tetradec-2-enoyl-CoA. Tetradecanoyl-CoA + FAD <=> trans-Tetradec-2-enoyl-CoA + FADH2 (R03990, EC 1.3.8.7, 1.3.8.8). Catalysed by acyl-CoA dehydrogenase: C9E88_011105, C9E88_012680; long-chain-acyl-CoA dehydrogenase: C9E88_001860, C9E88_014295.
6) trans-Tetradec-2-enoyl-CoA <=> (S)-3-Hydroxytetradecanoyl-CoA. (S)-3-Hydroxytetradecanoyl-CoA <=> trans-Tetradec-2-enoyl-CoA + H2O (R04740, EC 4.2.1.17). Catalysed by 3-hydroxyacyl-CoA dehydrogenase / enoyl-CoA hydratase / 3-hydroxybutyryl-CoA epimerase: C9E88_000690; 3-hydroxyacyl-CoA dehydrogenase / enoyl-CoA hydratase / 3-hydroxybutyryl-CoA epimerase / enoyl-CoA isomerase: fadB.
7) (S)-3-Hydroxytetradecanoyl-CoA <=> 3-Oxotetradecanoyl-CoA. (S)-3-Hydroxytetradecanoyl-CoA + NAD+ <=> 3-Oxotetradecanoyl-CoA + NADH (R04739, EC 1.1.1.35). Catalysed by 3-hydroxyacyl-CoA dehydrogenase / enoyl-CoA hydratase / 3-hydroxybutyryl-CoA epimerase: C9E88_000690; 3-hydroxyacyl-CoA dehydrogenase / enoyl-CoA hydratase / 3-hydroxybutyryl-CoA epimerase / enoyl-CoA isomerase: fadB; 3-hydroxyacyl-CoA dehydrogenase: C9E88_000030.
8) 3-Oxotetradecanoyl-CoA <=> Lauroyl-CoA + Acetyl-CoA. Lauroyl-CoA + Acetyl-CoA <=> CoA + 3-Oxotetradecanoyl-CoA (R03858, EC 2.3.1.16). Catalysed by acetyl-CoA acyltransferase: fadA.
9) Lauroyl-CoA => 2-trans-Dodecenoyl-CoA. Lauroyl-CoA + FAD <=> 2-trans-Dodecenoyl-CoA + FADH2 (R03857, EC 1.3.8.7, 1.3.8.8). Catalysed by acyl-CoA dehydrogenase: C9E88_011105, C9E88_012680; long-chain-acyl-CoA dehydrogenase: C9E88_001860, C9E88_014295.
10) 2-trans-Dodecenoyl-CoA <=> (S)-3-Hydroxydodecanoyl-CoA. (S)-3-Hydroxydodecanoyl-CoA <=> 2-trans-Dodecenoyl-CoA + H2O (R04170, EC 4.2.1.17). Catalysed by 3-hydroxyacyl-CoA dehydrogenase / enoyl-CoA hydratase / 3-hydroxybutyryl-CoA epimerase: C9E88_000690; 3-hydroxyacyl-CoA dehydrogenase / enoyl-CoA hydratase / 3-hydroxybutyryl-CoA epimerase / enoyl-CoA isomerase: fadB.
11) (S)-3-Hydroxydodecanoyl-CoA <=> 3-Oxododecanoyl-CoA. (S)-3-Hydroxydodecanoyl-CoA + NAD+ <=> 3-Oxododecanoyl-CoA + NADH + H+ (R04741, EC 1.1.1.35). Catalysed by 3-hydroxyacyl-CoA dehydrogenase / enoyl-CoA hydratase / 3-hydroxybutyryl-CoA epimerase: C9E88_000690; 3-hydroxyacyl-CoA dehydrogenase / enoyl-CoA hydratase / 3-hydroxybutyryl-CoA epimerase / enoyl-CoA isomerase: fadB; 3-hydroxyacyl-CoA dehydrogenase: C9E88_000030.
12) 3-Oxododecanoyl-CoA <=> Decanoyl-CoA + Acetyl-CoA. Decanoyl-CoA + Acetyl-CoA <=> CoA + 3-Oxododecanoyl-CoA (R04742, EC 2.3.1.16). Catalysed by acetyl-CoA acyltransferase: fadA.
13) Decanoyl-CoA => trans-Dec-2-enoyl-CoA. Decanoyl-CoA + FAD <=> trans-Dec-2-enoyl-CoA + FADH2 (R04754, EC 1.3.8.7, 1.3.8.8). Catalysed by acyl-CoA dehydrogenase: C9E88_011105, C9E88_012680; long-chain-acyl-CoA dehydrogenase: C9E88_001860, C9E88_014295.
14) trans-Dec-2-enoyl-CoA <=> (S)-Hydroxydecanoyl-CoA. (S)-Hydroxydecanoyl-CoA <=> trans-Dec-2-enoyl-CoA + H2O (R04744, EC 4.2.1.17). Catalysed by 3-hydroxyacyl-CoA dehydrogenase / enoyl-CoA hydratase / 3-hydroxybutyryl-CoA epimerase: C9E88_000690; 3-hydroxyacyl-CoA dehydrogenase / enoyl-CoA hydratase / 3-hydroxybutyryl-CoA epimerase / enoyl-CoA isomerase: fadB.
15) (S)-Hydroxydecanoyl-CoA <=> 3-Oxodecanoyl-CoA. (S)-Hydroxydecanoyl-CoA + NAD+ <=> 3-Oxodecanoyl-CoA + NADH + H+ (R04743, EC 1.1.1.35). Catalysed by 3-hydroxyacyl-CoA dehydrogenase: C9E88_000030.
16) 3-Oxodecanoyl-CoA <=> Octanoyl-CoA + Acetyl-CoA. Octanoyl-CoA + Acetyl-CoA <=> CoA + 3-Oxodecanoyl-CoA (R03778, EC 2.3.1.16). Catalysed by acetyl-CoA acyltransferase: fadA.
17) Octanoyl-CoA => trans-Oct-2-enoyl-CoA. Octanoyl-CoA + FAD <=> trans-Oct-2-enoyl-CoA + FADH2 (R03777, EC 1.3.8.7, 1.3.8.8). Catalysed by acyl-CoA dehydrogenase: C9E88_011105, C9E88_012680; long-chain-acyl-CoA dehydrogenase: C9E88_001860, C9E88_014295.
18) trans-Oct-2-enoyl-CoA <=> (S)-3-Hydroxyoctanoyl-CoA. (S)-3-Hydroxyoctanoyl-CoA <=> trans-Oct-2-enoyl-CoA + H2O (R04746, EC 4.2.1.17). Catalysed by 3-hydroxyacyl-CoA dehydrogenase / enoyl-CoA hydratase / 3-hydroxybutyryl-CoA epimerase: C9E88_000690; 3-hydroxyacyl-CoA dehydrogenase / enoyl-CoA hydratase / 3-hydroxybutyryl-CoA epimerase / enoyl-CoA isomerase: fadB.
19) (S)-3-Hydroxyoctanoyl-CoA <=> 3-Oxooctanoyl-CoA. (S)-3-Hydroxyoctanoyl-CoA + NAD+ <=> 3-Oxooctanoyl-CoA + NADH + H+ (R04745, EC 1.1.1.35). Catalysed by 3-hydroxyacyl-CoA dehydrogenase / enoyl-CoA hydratase / 3-hydroxybutyryl-CoA epimerase: C9E88_000690; 3-hydroxyacyl-CoA dehydrogenase / enoyl-CoA hydratase / 3-hydroxybutyryl-CoA epimerase / enoyl-CoA isomerase: fadB; 3-hydroxyacyl-CoA dehydrogenase: C9E88_000030.
20) 3-Oxooctanoyl-CoA <=> Hexanoyl-CoA + Acetyl-CoA. Hexanoyl-CoA + Acetyl-CoA <=> CoA + 3-Oxooctanoyl-CoA (R04747, EC 2.3.1.16). Catalysed by acetyl-CoA acyltransferase: fadA.
21) Hexanoyl-CoA => trans-Hex-2-enoyl-CoA. Hexanoyl-CoA + FAD <=> trans-Hex-2-enoyl-CoA + FADH2 (R04751, EC 1.3.8.7, 1.3.8.8). Catalysed by acyl-CoA dehydrogenase: C9E88_011105, C9E88_012680; long-chain-acyl-CoA dehydrogenase: C9E88_001860, C9E88_014295.
22) trans-Hex-2-enoyl-CoA <=> (S)-Hydroxyhexanoyl-CoA. (S)-Hydroxyhexanoyl-CoA <=> trans-Hex-2-enoyl-CoA + H2O (R04749, EC 4.2.1.17). Catalysed by 3-hydroxyacyl-CoA dehydrogenase / enoyl-CoA hydratase / 3-hydroxybutyryl-CoA epimerase: C9E88_000690; 3-hydroxyacyl-CoA dehydrogenase / enoyl-CoA hydratase / 3-hydroxybutyryl-CoA epimerase / enoyl-CoA isomerase: fadB.
23) (S)-Hydroxyhexanoyl-CoA <=> 3-Oxohexanoyl-CoA. (S)-Hydroxyhexanoyl-CoA + NAD+ <=> 3-Oxohexanoyl-CoA + NADH + H+ (R04748, EC 1.1.1.35). Catalysed by 3-hydroxyacyl-CoA dehydrogenase / enoyl-CoA hydratase / 3-hydroxybutyryl-CoA epimerase: C9E88_000690; 3-hydroxyacyl-CoA dehydrogenase / enoyl-CoA hydratase / 3-hydroxybutyryl-CoA epimerase / enoyl-CoA isomerase: fadB; 3-hydroxyacyl-CoA dehydrogenase: C9E88_000030.
24) 3-Oxohexanoyl-CoA <=> Butanoyl-CoA + Acetyl-CoA. Acetyl-CoA + Butanoyl-CoA <=> CoA + 3-Oxohexanoyl-CoA (R01177, EC 2.3.1.16, 2.3.1.9). Catalysed by acetyl-CoA C-acetyltransferase: C9E88_000645, C9E88_000685, C9E88_012505, C9E88_013475; acetyl-CoA acyltransferase: fadA.
25) Butanoyl-CoA <=> Crotonoyl-CoA. Butanoyl-CoA + FAD <=> FADH2 + Crotonoyl-CoA (R01175, EC 1.3.8.7). Catalysed by acyl-CoA dehydrogenase: C9E88_011105, C9E88_012680.
26) Crotonoyl-CoA <=> (S)-3-Hydroxybutanoyl-CoA. (S)-3-Hydroxybutanoyl-CoA <=> Crotonoyl-CoA + H2O (R03026, EC 4.2.1.17). Catalysed by 3-hydroxyacyl-CoA dehydrogenase / enoyl-CoA hydratase / 3-hydroxybutyryl-CoA epimerase: C9E88_000690; 3-hydroxyacyl-CoA dehydrogenase / enoyl-CoA hydratase / 3-hydroxybutyryl-CoA epimerase / enoyl-CoA isomerase: fadB.
27) (S)-3-Hydroxybutanoyl-CoA <=> Acetoacetyl-CoA. (S)-3-Hydroxybutanoyl-CoA + NAD+ <=> Acetoacetyl-CoA + NADH + H+ (R01975, EC 1.1.1.35). Catalysed by 3-hydroxyacyl-CoA dehydrogenase / enoyl-CoA hydratase / 3-hydroxybutyryl-CoA epimerase: C9E88_000690; 3-hydroxyacyl-CoA dehydrogenase / enoyl-CoA hydratase / 3-hydroxybutyryl-CoA epimerase / enoyl-CoA isomerase: fadB; 3-hydroxyacyl-CoA dehydrogenase: C9E88_000030.
28) Acetoacetyl-CoA <=> Acetyl-CoA. 2 Acetyl-CoA <=> CoA + Acetoacetyl-CoA (R00238, EC 2.3.1.16, 2.3.1.9). Catalysed by acetyl-CoA C-acetyltransferase: C9E88_000645, C9E88_000685, C9E88_012505, C9E88_013475; acetyl-CoA acyltransferase: fadA.

## Fatty acid biosynthesis, initiation (module M00082, partly present)
1) Acetyl-CoA => Malonyl-CoA. ATP + Acetyl-CoA + HCO3- <=> ADP + Orthophosphate + Malonyl-CoA (R00742, EC 6.4.1.2). Catalysed by acetyl-CoA carboxylase, biotin carboxylase subunit: accC (C9E88_011675); acetyl-CoA carboxylase carboxyl transferase subunit alpha: C9E88_007065; acetyl-CoA carboxylase carboxyl transferase subunit beta: C9E88_000965; acetyl-CoA carboxylase biotin carboxyl carrier protein: C9E88_011680.
2) Malonyl-CoA => Malonyl-[acyl-carrier protein]. Malonyl-CoA + Acyl-carrier protein <=> CoA + Malonyl-[acyl-carrier protein] (R01626, EC 2.3.1.39). Catalysed by [acyl-carrier-protein] S-malonyltransferase: fabD (C9E88_007520).
3) From the substrate of step 1: Acetyl-CoA => Acetyl-[acyl-carrier protein]. Reaction R01624. No gene is listed for this step.
4) Acetyl-[acyl-carrier protein] + Malonyl-[acyl-carrier protein] => Acetoacetyl-[acp]. Reaction R04355 (C9E88_007545), as in step 1 of module M00083.

## Further reactions
* Hexadecanoic acid => Palmitoyl-CoA. ATP + Hexadecanoic acid + CoA <=> AMP + Palmitoyl-CoA + Diphosphate (R01280, EC 6.2.1.3). Catalysed by long-chain-fatty-acid---CoA ligase: C9E88_003065.
* Hexadecanoyl-[acp] => 3-Oxostearoyl-[acp]. Hexadecanoyl-[acp] + Malonyl-[acyl-carrier protein] <=> 3-Oxostearoyl-[acp] + Acyl-carrier protein + CO2 (R07762, EC 2.3.1.41). Catalysed by 3-oxoacyl-[acyl-carrier-protein] synthase I: C9E88_007545.
* 3-Oxostearoyl-[acp] => (3R)-3-Hydroxyoctadecanoyl-[acyl-carrier protein]. 3-Oxostearoyl-[acp] + NADPH + H+ <=> (3R)-3-Hydroxyoctadecanoyl-[acyl-carrier protein] + NADP+ (R07763, EC 1.1.1.100). Catalysed by 3-oxoacyl-[acyl-carrier protein] reductase: C9E88_006260, fabG, C9E88_013470.
* (3R)-3-Hydroxyoctadecanoyl-[acyl-carrier protein] => (2E)-Octadecenoyl-[acp]. (3R)-3-Hydroxyoctadecanoyl-[acyl-carrier protein] <=> (2E)-Octadecenoyl-[acp] + H2O (R07764, EC 2.3.1.-, 4.2.1.-). Catalysed by 3-hydroxyacyl-[acyl-carrier-protein] dehydratase: fabZ.
* (2E)-Octadecenoyl-[acp] => Octadecanoyl-[acyl-carrier protein]. (2E)-Octadecenoyl-[acp] + NADH + H+ <=> Octadecanoyl-[acyl-carrier protein] + NAD+ (R07765, EC 1.3.1.9). Catalysed by enoyl-[acyl-carrier protein] reductase I: C9E88_006665.
* Links Stearoyl-CoA and Oleoyl-CoA. Stearoyl-CoA + 2 Ferrocytochrome b5 + Oxygen + 2 H+ <=> Oleoyl-CoA + 2 Ferricytochrome b5 + 2 H2O (R02222, EC 1.14.19.1). Catalysed by stearoyl-CoA desaturase (Delta-9 desaturase): C9E88_001040.
* Links Stearoyl-CoA and Oleoyl-CoA. Stearoyl-CoA + NADPH + H+ + Oxygen <=> Oleoyl-CoA + NADP+ + 2 H2O (R12048, EC 1.14.19.-). Catalysed by NADPH-dependent stearoyl-CoA 9-desaturase: C9E88_010190, C9E88_012600; stearoyl-CoA 9-desaturase NADPH oxidoreductase: C9E88_010185, C9E88_012605.

## Modules complete in this genome
* beta-Oxidation, acyl-CoA synthesis (M00086)
* Fatty acid biosynthesis, elongation (M00083)
* beta-Oxidation (M00087)
